One subsystem of Path2Models BMID000000140945, a genome-scale metabolic model of Streptococcus pyogenes M1 GAS: 10 reactions and 4 genes.
The model assigns no subsystems; reactions are grouped by the KEGG pathway of their KEGG reaction, so a group may be only a fragment of its pathway. Arrows are two-way because the pipeline did not curate directions.

reaction | equation | compartment | EC | gene rule | PMID
L-Valine:pyruvate aminotransferase | 3-methyl-2-oxobutanoate + L-alanine zwitterion <-> L-valine zwitterion + pyruvate | intracellular | 2.6.1.66 | SPy_1779 or SPy_0911 | -
pyruvate:2-oxobutanoate acetaldehydetransferase (decarboxylating) | H(+) + 2-oxobutanoate + pyruvate <-> (S)-2-hydroxy-2-ethyl-3-oxobutanoate + CO(2) | intracellular | 2.2.1.6, 4.1.3.18 | - | -
L-Valine:2-oxoglutarate aminotransferase | 3-methyl-2-oxobutanoate + L-glutamate <-> L-valine zwitterion + 2-oxoglutarate | intracellular | 2.6.1.42, 2.6.1.6 | SPy_0911 or SPy_1779 or MetaCyc_GJ81_749_MONOMER | -
L-Isoleucine:2-oxoglutarate aminotransferase | 2-oxoglutarate + L-isoleucine zwitterion <-> (S)-3-methyl-2-oxovalerate + L-glutamate | intracellular | 2.6.1.42, 2.6.1.67 | SPy_0911 or MetaCyc_GJ81_749_MONOMER | -
L-Isoleucine:NAD+ oxidoreductase(deaminating) | H2O + L-isoleucine zwitterion + NAD(+) <-> H(+) + NADH(2-) + NH4(+) + (S)-3-methyl-2-oxovalerate | intracellular | 1.4.1.9 | SPy_0911 | -
(R)-2,3-Dihydroxy-3-methylpentanoate hydro-lyase | H2O + (S)-3-methyl-2-oxovalerate <-> (2R,3R)-2,3-dihydroxy-3-methylpentanoate | intracellular | 4.2.1.9 | - | -
L-leucine:NAD+ oxidoreductase (deaminating) | H(+) + NADH(2-) + NH4(+) + 4-methyl-2-oxopentanoate <-> L-leucine zwitterion + H2O + NAD(+) | intracellular | 1.4.1.9 | SPy_0911 | -
L-Leucine:2-oxoglutarate aminotransferase | 4-methyl-2-oxopentanoate + L-glutamate <-> L-leucine zwitterion + 2-oxoglutarate | intracellular | 2.6.1.42, 2.6.1.6, 2.6.1.67 | SPy_0911 or MetaCyc_GJ81_749_MONOMER | -
L-Valine:NAD+ oxidoreductase(deaminating) | H(+) + NADH(2-) + NH4(+) + 3-methyl-2-oxobutanoate <-> L-valine zwitterion + H2O + NAD(+) | intracellular | 1.4.1.23, 1.4.1.9 | SPy_0911 or SPy_1779 | -
L-threonine ammonia-lyase (2-oxobutanoate-forming) | NH4(+) + 2-oxobutanoate <-> L-threonine zwitterion | intracellular | 4.3.1.19 | MetaCyc_GJ81_1784_MONOMER | -

Genes: SPy_0911, SPy_1779, MetaCyc_GJ81_749_MONOMER, MetaCyc_GJ81_1784_MONOMER

Subsystem: Valine, leucine and isoleucine biosynthesis